One subsystem of The Consensus Genome-Scale Metabolic Model of Yeast (hongzhonglu/yeast_GEM_multi_omics_analysis), a genome-scale metabolic model of Saccharomyces cerevisiae S288C: 20 reactions and 25 genes.

reaction | equation | compartment | EC | gene rule | PMID
D-fructose 1-phosphate D-glyceraldehyde-3-phosphate-lyase | D-fructose 1-phosphate ⇌ D-glyceraldehyde + dihydroxyacetone phosphate | cytoplasm | 4.1.2.13 | FBA1 | -
fructose-bisphosphate aldolase | D-fructose 1,6-bisphosphate ⇌ dihydroxyacetone phosphate + glyceraldehyde 3-phosphate | cytoplasm | 4.1.2.13 | FBA1 | -
sedoheptulose 1,7-bisphosphate D-glyceraldehyde-3-phosphate-lyase | sedoheptulose 1,7-bisphosphate ⇌ D-erythrose 4-phosphate + dihydroxyacetone phosphate | cytoplasm | 4.1.2.13 | FBA1 | -
transaldolase | glyceraldehyde 3-phosphate + sedoheptulose 7-phosphate ⇌ D-erythrose 4-phosphate + D-fructose 6-phosphate | cytoplasm | 2.2.1.2 | NQM1 or TAL1 | -
transketolase 2 | D-erythrose 4-phosphate + D-xylulose 5-phosphate ⇌ D-fructose 6-phosphate + glyceraldehyde 3-phosphate | cytoplasm | 2.2.1.1 | TKL2 or TKL1 | -
glucose-6-phosphate isomerase | D-glucose 6-phosphate ⇌ D-fructose 6-phosphate | cytoplasm | 5.3.1.9 | PGI1 | -
phosphofructokinase | ATP + D-fructose 6-phosphate → ADP + D-fructose 1,6-bisphosphate + H+ | cytoplasm | 2.7.1.11 | PFK2 or (PFK1 and PFK2) | -
fructose-bisphosphatase | D-fructose 1,6-bisphosphate + H2O → D-fructose 6-phosphate + phosphate | cytoplasm | 3.1.3.11 | FBP1 | -
transketolase 1 | D-xylulose 5-phosphate + ribose-5-phosphate ⇌ glyceraldehyde 3-phosphate + sedoheptulose 7-phosphate | cytoplasm | 2.2.1.1 | TKL2 or TKL1 | -
phosphofructokinase (s7p) | ATP + sedoheptulose 7-phosphate → ADP + H+ + sedoheptulose 1,7-bisphosphate | cytoplasm | 2.7.1.11 | PFK2 or (PFK1 and PFK2) | -
deoxyribokinase | 2-deoxy-D-ribose + ATP → 2-deoxy-D-ribose 5-phosphate + ADP + H+ | cytoplasm | 2.7.1.15 | RBK1 | -
glucose 6-phosphate dehydrogenase | D-glucose 6-phosphate + NADP(+) → 6-O-phosphono-D-glucono-1,5-lactone + H+ + NADPH | cytoplasm | 1.1.1.49 | ZWF1 | -
6-phosphogluconolactonase | 6-O-phosphono-D-glucono-1,5-lactone + H2O → 6-phospho-D-gluconate + H+ | cytoplasm | 3.1.1.31 | SOL4 or SOL3 | -
phosphogluconate dehydrogenase | 6-phospho-D-gluconate + NADP(+) → CO2 + D-ribulose 5-phosphate + NADPH | cytoplasm | 1.1.1.44 | GND2 or GND1 | -
ribose-5-phosphate isomerase | D-ribulose 5-phosphate ⇌ ribose-5-phosphate | cytoplasm | 5.3.1.6 | RKI1 | -
phosphopentomutase | alpha-D-ribose 1-phosphate(2-) ⇌ ribose-5-phosphate | cytoplasm | 5.4.2.2, 5.4.2.7 | PGM1 or PGM2 or PRM15 | -
phosphoribosylpyrophosphate synthetase | ATP + ribose-5-phosphate → AMP + H+ + PRPP | cytoplasm | 2.7.6.1 | (PRS1 and PRS2) or (PRS1 and PRS3) or (PRS1 and PRS4) or (PRS2 and PRS5) or (PRS4 and PRS5) | -
ribulose 5-phosphate 3-epimerase | D-ribulose 5-phosphate ⇌ D-xylulose 5-phosphate | cytoplasm | 5.1.3.1 | RPE1 | -
phosphoglucomutase | D-glucose 6-phosphate ⇌ D-glucose 1-phosphate | cytoplasm | 5.4.2.2 | PGM2 or PGM1 | -
ribokinase | ATP + D-ribose → ADP + H+ + ribose-5-phosphate | cytoplasm | 2.7.1.15 | RBK1 | -

Genes: SOL4, SOL3, FBA1, RBK1, FBP1, ZWF1, PGI1, PFK2, PFK1, PGM2, PGM1, GND2, GND1, PRM15, PRS1, PRS2, PRS3, PRS4, PRS5, RKI1, RPE1, NQM1, TAL1, TKL2, TKL1

Subsystem: Pentose phosphate pathway